AGORA2 Staphylococcus aureus subsp aureus VRS8: Propanoate metabolism
Organism: Staphylococcus aureus subsp aureus VRS8
5 reactions and 7 genes.

reaction | equation | compartment | EC | gene rule | PMID
Acetoacetyl Coenzyme A:Acetate Coa-Transferase | Acetoacetate + ATP + CoA -> Acetoacetyl-CoA + AMP + Diphosphate | cytosol | 6.2.1.16 | unknown gene and (MQO_RS06320 or MQO_RS06585 or MQO_RS08200) | -
2-Oxobutanoate formate lyase | 2-Oxobutanoate + CoA -> Formate + Propanoyl-CoA | cytosol | 2.3.1.54 | MQO_RS06545 | -
Phosphate acetyltransferase | phosphate + Propanoyl-CoA -> CoA + Propanoyl phosphate | cytosol | 2.3.1.8 | MQO_RS08265 | -
Propionate kinase | ADP + Propanoyl phosphate <-> ATP + Propionate | cytosol | 2.7.2.1 | MQO_RS13310 | -
Acetate Coenzyme A Ligase (ADP-Forming) | ATP + CoA + Propionate -> ADP + phosphate + Propanoyl-CoA | cytosol | 6.2.1.13 | unknown gene and MQO_RS13420 | -